aliphatic glucosinolate biosynthesis, side chain elongation cycle in Pseudomonas mandelii
Subsystem of Pseudomonas_mandelii (AuReMe/HoloInteract), a genome-scale metabolic model of Pseudomonas mandelii. It holds 5 reactions.

reaction | equation | compartment | EC | gene rule | PMID
RXN-18201 | 3-carboxy-10-(methylsulfanyl)-2-oxodecanoate + H+ => 10-(methylsulfanyl)-2-oxodecanoate + CO2 | cytosol | - | - | -
RXN-18203 | 3-carboxy-9-(methylsulfanyl)-2-oxononanoate + H+ => CO2 + 9-(methylsulfanyl)-2-oxononanoate | cytosol | - | - | -
RXN-18205 | 3-carboxy-8-(methylsulfanyl)-2-oxooctanoate + H+ => 8-(methylsulfanyl)-2-oxooctanoate + CO2 | cytosol | - | - | -
RXN-18207 | 3-carboxy-7-(methylsulfanyl)-2-oxoheptanoate + H+ => 7-(methylsulfanyl)-2-oxoheptanoate + CO2 | cytosol | - | - | -
RXN-18209 | 3-carboxy-6-(methylsulfanyl)-2-oxohexanoate + H+ => 6-(methylsulfanyl)-2-oxohexanoate + CO2 | cytosol | - | - | -